AGORA2 Bacillus cereus VD021: Tetrahydrobiopterin metabolism
Organism: Bacillus cereus VD021
5 reactions and 6 genes.

reaction | equation | compartment | EC | gene rule | PMID
GTPCI: GTP Cyclohydrolase I | GTP + H2O => 7,8-dihydroneopterin 3-triphosphate(4-) + Formate + H+ | cytosol | 3.5.4.16 | 1053224.3.1870_1.peg | -
PTHPS: 6-Pyruvoyltetrahydropterin Synthase | 7,8-dihydroneopterin 3-triphosphate(4-) => 6-pyruvoyl-5,6,7,8-tetrahydropterin + triphosphate(5-) | cytosol | 4.2.3.12 | WP_002011526.1 | -
THBPT4ACAMDASE: Tetrahydrobiopterin-4A-Carbinolamine Dehydratase | 4a-hydroxytetrahydrobiopterin => 6,7-dihydrobiopterin + H2O | cytosol | - | IIC_RS00535 or WP_002143198.1 | -
DHPR: 6, 7-Dihydropteridine Reductase | 6,7-dihydrobiopterin + H+ + NADH => NAD+ + 5,6,7,8-tetrahydrobiopterin | cytosol | 1.5.1.34 | IIC_RS05700 or IIC_RS06900 | -
r0398: NADPH:6, 7-Dihydropteridine Oxidoreductase Ec:1.5.1.34 | 6,7-dihydrobiopterin + H+ + NADPH => NADP+ + 5,6,7,8-tetrahydrobiopterin | cytosol | - | IIC_RS06900 or IIC_RS05700 | -

Genes: IIC_RS05700, IIC_RS06900, 1053224.3.1870_1.peg, WP_002011526.1, IIC_RS00535, WP_002143198.1